Nucleotide sugar metabolism in Salmonella enterica subsp enterica serovar Agona str 64 H 00
Subsystem of AGORA2 Salmonella enterica subsp enterica serovar Agona str 64 H 00, a genome-scale metabolic model of Salmonella enterica subsp enterica serovar Agona str 64 H 00, version 2.01. It holds 6 reactions and 14 genes.

- D-Glucose 1-phosphate + GTP + H+ → GDP-glucose + Diphosphate in the cytosol. GTP:alpha-D-glucose-1-phosphate guanylyltransferase, encoded by WP_000011576.1 or SA64_RS22195.
- CDP-3,6-dideoxy-D-glucose ⇌ CDP-3,6-dideoxy-D-mannose in the cytosol. CDP-3,6-dideoxy-D-glucose 2-epimerase, encoded by SA64_RS24985.
- ADP + D-Glucose 1-phosphate + H+ ⇌ ADP alpha-D-glucoside(2-) + phosphate in the cytosol. ADP:glucose-1-phosphate adenylyltransferase, encoded by WP_001092269.1.
- dTTP + D-Glucose 1-phosphate + H+ → dTDP-glucose(2-) + Diphosphate in the cytosol. Glucose-1-Phosphate Thymidylyltransferase (EC 2.7.7.24), encoded by WP_000857531.1 or SA64_RS24970 or SA64_RS20690 or WP_000676080.1.
- dTDP-glucose(2-) → dTDP-4-dehydro-6-deoxy-alpha-D-glucose(2-) + H2O in the cytosol. DTDPglucose 4, 6-Dehydratase (EC 4.2.1.46), encoded by WP_000697849.1 or SA64_RS20680 or WP_000822143.1 or SA64_RS24975.
- ATP + alpha-D-Ribose 5-phosphate ⇌ ADP + H+ + D-Ribose 1,5-bisphosphate in the cytosol. ATP:D-ribose-5-phosphate 1-phosphotransferase, encoded by SA64_RS16910 or WP_000068097.1.